iNS937 (AdrianoSilva19/Lipid_GEM): Valine, leucine and isoleucine degradation
Organism: an organism or community that the file does not name
31 reactions and 21 genes.

reaction | equation | compartment | EC | gene rule | PMID
hydroxymethylglutaryl-coa lyase | Hydroxymethylglutaryl-CoA → Acetoacetate + Acetyl-CoA + H+ | mitochondrion | 4.1.3.4 | NSV4U007517.m.25726 | -
methylglutaconyl-coa hydratase | Hydroxymethylglutaryl-CoA ⇌ 3-Methylglutaconyl-CoA + H2O | mitochondrion | - | NSV4U007915.m.26248 | -
hydroxymethylglutaryl-coa synthase | Acetoacetyl-CoA + Acetyl-CoA + H2O → CoA + Hydroxymethylglutaryl-CoA | cytoplasm | 2.3.3.10 | evm.model.NODE_378_length_18379_cov_44.799171.3 | -
2-oxoisovalerate dehydrogenase (acylating; 3-methyl-2-oxopentanoate), mitochondrial | (S)-3-Methyl-2-oxopentanoate + CoA + NAD+ → (S)-2-Methylbutanoyl-CoA + CO2 + NADH | mitochondrion | 1.2.1, 1.2.1.25 | evm.model.NODE_12998_length_82613_cov_45.756855.2 or evm.model.NODE_20335_length_78599_cov_23.928879.5 or NSV4U006503.m.24408 or NSV4U006503.m.24409 | -
2-methylacyl-coa dehydrogenase, trans-2-Methylbut-2-enoyl-CoA forming | (S)-2-Methylbutanoyl-CoA + FAD → trans-2-Methylbut-2-enoyl-CoA + FADH2 | mitochondrion | - | evm.model.NODE_612_length_19930_cov_53.298798.5 | -
enoyl-coa hydratase, 3-Hydroxy-2-methylbutyryl-CoA forming | trans-2-Methylbut-2-enoyl-CoA + H2O → (S)-3-Hydroxy-2-methylbutyryl-CoA | mitochondrion | - | evm.model.NODE_7751_length_15947_cov_24.350849.4 | -
(2S,3S)-3-hydroxy-2-methylbutanoyl-CoA:NAD+ oxidoreductase | (S)-3-Hydroxy-2-methylbutyryl-CoA + NAD+ ⇌ 2-Methyl-3-acetoacetyl-CoA + H+ + NADH | mitochondrion | - | evm.model.NODE_4790_length_3560_cov_26.018259.1 or NSV4U002422.m.18347 | -
Acetyl-CoA C-acyltransferase | 2-Methyl-3-acetoacetyl-CoA + CoA → Acetyl-CoA + Propanoyl-CoA | mitochondrion | - | evm.model.NODE_6174_length_37662_cov_30.976820.4 | -
dihydrolipoamide dehydrogenase (E3), mitochondrial | Dihydrolipoamide + NAD+ ⇌ H+ + Lipoamide + NADH | mitochondrion | - | evm.model.NODE_16842_length_36323_cov_29.804449.13 | -
3-methyl-2-oxobutanoate dehydrogenase, 2-Methyl-1-hydroxybutyl-ThPP transforming | 2-Methyl-1-hydroxybutyl-ThPP + Lipoamide → S-(2-Methylbutanoyl)-dihydrolipoamide + Thiamine diphosphate | mitochondrion | - | evm.model.NODE_12998_length_82613_cov_45.756855.2 and (NSV4U006503.m.24408 or NSV4U006503.m.24409) | -
dihydrolipoyllysine-residue (2-methylpropanoyl)transferase, 2-Methylbutanoyl-CoA forming | S-(2-Methylbutanoyl)-dihydrolipoamide + CoA → (S)-2-Methylbutanoyl-CoA + Dihydrolipoamide | mitochondrion | - | evm.model.NODE_20335_length_78599_cov_23.928879.5 | -
3-methyl-2-oxobutanoate dehydrogenase | 3-Methyl-2-oxobutanoate + H+ + Thiamine diphosphate → 2-Methyl-1-hydroxypropyl-ThPP + CO2 | mitochondrion | 1.2.4.4 | evm.model.NODE_12998_length_82613_cov_45.756855.2 and (NSV4U006503.m.24408 or NSV4U006503.m.24409) | -
3-methyl-2-oxobutanoate dehydrogenase, 2-Methyl-1-hydroxypropyl-ThPP transforming | 2-Methyl-1-hydroxypropyl-ThPP + Lipoamide → S-(2-Methylpropanoyl)-dihydrolipoamide + Thiamine diphosphate | mitochondrion | - | evm.model.NODE_12998_length_82613_cov_45.756855.2 and (NSV4U006503.m.24408 or NSV4U006503.m.24409) | -
dihydrolipoyllysine-residue (2-methylpropanoyl)transferase, Isobutyryl-CoA forming | S-(2-Methylpropanoyl)-dihydrolipoamide + CoA → Dihydrolipoamide + Isobutyryl-CoA | mitochondrion | - | evm.model.NODE_20335_length_78599_cov_23.928879.5 | -
2-methylacyl-coa dehydrogenase, 2-Methylprop-2-enoyl-CoA forming | FAD + Isobutyryl-CoA → 2-Methylprop-2-enoyl-CoA + FADH2 | mitochondrion | - | evm.model.NODE_612_length_19930_cov_53.298798.5 | -
enoyl-coa hydratase, 3-Hydroxyisobutyryl-CoA forming | 2-Methylprop-2-enoyl-CoA + H2O → (S)-3-Hydroxyisobutyryl-CoA | mitochondrion | - | evm.model.NODE_7751_length_15947_cov_24.350849.4 | -
3-hydroxyisobutyryl-coa hydrolase, mitochondrial | (S)-3-Hydroxyisobutyryl-CoA + H2O → (S)-3-Hydroxyisobutyrate + CoA + H+ | mitochondrion | 3.1.2.4 | NSV4U005080.m.22448 | -
3-Hydroxy-2-methylpropanoate:NAD+ oxidoreductase | (S)-3-Hydroxyisobutyrate + NAD+ ⇌ H+ + (S)-Methylmalonate semialdehyde + NADH | mitochondrion | 1.1.1.31, 1.1.1.35 | evm.model.NODE_4790_length_3560_cov_26.018259.1 or NSV4U002422.m.18347 | -
aldehyde dehydrogenase (NAD+) | H2O + (S)-Methylmalonate semialdehyde + NAD+ → 2 H+ + Methylmalonate + NADH | mitochondrion | 1.2.1.3 | evm.model.NODE_13267_length_38606_cov_34.764957.8 | -
methylmalonate-semialdehyde dehydrogenase (acylating) | CoA + (S)-Methylmalonate semialdehyde + NAD+ → CO2 + NADH + Propanoyl-CoA | mitochondrion | 1.2.1.27 | evm.model.NODE_7521_length_97004_cov_27.179478.30 or NSV4U004025.m.20877 | -
3-methyl-2-oxobutanoate dehydrogenase, 3-Methyl-2-oxopentanoate transforming | (S)-3-Methyl-2-oxopentanoate + H+ + Thiamine diphosphate → 2-Methyl-1-hydroxybutyl-ThPP + CO2 | mitochondrion | - | evm.model.NODE_12998_length_82613_cov_45.756855.2 and (NSV4U006503.m.24408 or NSV4U006503.m.24409) | -
3-methyl-2-oxobutanoate dehydrogenase, 4-Methyl-2-oxopentanoate transforming | 4-Methyl-2-oxopentanoate + H+ + Thiamine diphosphate → 3-Methyl-1-hydroxybutyl-ThPP + CO2 | mitochondrion | - | evm.model.NODE_12998_length_82613_cov_45.756855.2 and (NSV4U006503.m.24408 or NSV4U006503.m.24409) | -
3-methyl-2-oxobutanoate dehydrogenase, 3-Methyl-1-hydroxybutyl-ThPP transforming | 3-Methyl-1-hydroxybutyl-ThPP + Lipoamide → S-(3-Methylbutanoyl)-dihydrolipoamide + Thiamine diphosphate | mitochondrion | - | evm.model.NODE_12998_length_82613_cov_45.756855.2 and (NSV4U006503.m.24408 or NSV4U006503.m.24409) | -
dihydrolipoyllysine-residue (2-methylpropanoyl)transferase, Isovaleryl-CoA forming | S-(3-Methylbutanoyl)-dihydrolipoamide + CoA → Dihydrolipoamide + Isovaleryl-CoA | mitochondrion | - | evm.model.NODE_20335_length_78599_cov_23.928879.5 | -
isovaleryl-coa dehydrogenase | FAD + Isovaleryl-CoA → 3-Methylbut-2-enoyl-CoA + FADH2 | mitochondrion | - | evm.model.NODE_612_length_19930_cov_53.298798.5 | -
enoyl-coa hydratase, 3-Hydroxyisovaleryl-CoA forming | 3-Methylbut-2-enoyl-CoA + H2O ⇌ 3-Hydroxyisovaleryl-CoA | mitochondrion | - | evm.model.NODE_7751_length_15947_cov_24.350849.4 | -
methylcrotonoyl-coa carboxylase | 3-Methylbut-2-enoyl-CoA + ATP + Bicarbonate → 3-Methylglutaconyl-CoA + ADP + Phosphate | mitochondrion | 6.4.1.4 | evm.model.NODE_6552_length_109823_cov_27.990576.28 and evm.model.NODE_1733_length_47506_cov_33.330063.17 | -
branched-chain-amino-acid transaminase | (S)-3-Methyl-2-oxopentanoate + L-Glutamate ⇌ 2-Oxoglutarate + L-Isoleucine | cytoplasm | - | NSV4U001844.m.17353 | -
branched-chain-amino-acid transaminase, glutamate forming | 2-Oxoglutarate + L-Leucine ⇌ 4-Methyl-2-oxopentanoate + L-Glutamate | cytoplasm | - | NSV4U001844.m.17353 | -
branched-chain-amino-acid transaminase, glutamate forming, chloroplast | 2-Oxoglutarate + L-Leucine ⇌ 4-Methyl-2-oxopentanoate + L-Glutamate | H | - | NSV4U001844.m.17353 | -
branched-chain-amino-acid transaminase, chloroplast | (S)-3-Methyl-2-oxopentanoate + L-Glutamate ⇌ 2-Oxoglutarate + L-Isoleucine | H | 2.6.1.42 | evm.model.NODE_5457_length_19116_cov_28.227348.4 | -

Genes: evm.model.NODE_16842_length_36323_cov_29.804449.13, evm.model.NODE_6174_length_37662_cov_30.976820.4, evm.model.NODE_13267_length_38606_cov_34.764957.8, evm.model.NODE_20335_length_78599_cov_23.928879.5, evm.model.NODE_7751_length_15947_cov_24.350849.4, NSV4U005080.m.22448, NSV4U007517.m.25726, evm.model.NODE_4790_length_3560_cov_26.018259.1, NSV4U002422.m.18347, evm.model.NODE_612_length_19930_cov_53.298798.5, evm.model.NODE_6552_length_109823_cov_27.990576.28, evm.model.NODE_1733_length_47506_cov_33.330063.17, NSV4U007915.m.26248, evm.model.NODE_378_length_18379_cov_44.799171.3, evm.model.NODE_7521_length_97004_cov_27.179478.30, NSV4U004025.m.20877, evm.model.NODE_12998_length_82613_cov_45.756855.2, NSV4U006503.m.24408, NSV4U006503.m.24409, NSV4U001844.m.17353, evm.model.NODE_5457_length_19116_cov_28.227348.4